Burkholderia.gladioli_12_model (LanCong07/maize): Lipids
Organism: Burkholderia gladioli
3 reactions and 1 gene.
The model file names no subsystems; reactions are grouped by the subsystem or pathway that their identifiers have in BiGG, VMH, KEGG or MetaCyc, so a group may be only a fragment of its pathway.

1. Acyl-CoA dehydrogenase (hexadecanoyl-CoA)
   NAD+ + Palmitoyl-CoA (n-C16:0CoA) <=> H+ + Trans-Hexadec-2-enoyl-CoA + NADH  (cytosol)
   Genes: bin2_SPAdes_re_assembly_contigs_fa_73

2. 3 hydroxyacyl CoA dehydrogenase  acetoacetyl CoA, EC 1.1.1.35
   Acetoacetyl-CoA + H+ + NADH <=> S 3 Hydroxybutyryl CoA + NAD+  (cytosol)

3. 3 hydroxyacyl CoA dehydratase  3 hydroxybutanoyl CoA, EC 4.2.1.150, 4.2.1.17, 4.2.1.55
   S 3 Hydroxybutyryl CoA <=> Crotonoyl-CoA + H2O  (cytosol)